One subsystem of model_carveme (pg42876/Project_DraftModels), a genome-scale metabolic model of an organism or community that the file does not name: 3 reactions and 1 gene.
The model file names no subsystems; reactions are grouped by the subsystem or pathway that their identifiers have in BiGG, VMH, KEGG or MetaCyc, so a group may be only a fragment of its pathway.

1. Tetrapeptide (LalaDgluMdapDala) transport via ABC system (periplasm)
   L-alanine-D-glutamate-meso-2,6-diaminoheptanedioate-D-alanine [periplasm] + ATP [cytosol] + H2O [cytosol] -> L-alanine-D-glutamate-meso-2,6-diaminoheptanedioate-D-alanine [cytosol] + ADP [cytosol] + H+ [cytosol] + Phosphate [cytosol]
   Genes: tr_K2RBQ2_K2RBQ2_METFP
   MetaNetX MNXR95050

2. Tetrapeptide L,D-carboxypeptidase
   L-alanine-D-glutamate-meso-2,6-diaminoheptanedioate-D-alanine + H2O -> L-alanine-D-glutamate-meso-2,6-diaminoheptanedioate + D-Alanine  (cytosol)
   MetaNetX MNXR95049

3. UDP-N-acetylmuramate:L-alanyl-gamma-D-glutamyl-meso-diaminopimelate ligase
   L-alanine-D-glutamate-meso-2,6-diaminoheptanedioate + ATP + UDP-N-acetylmuramate -> ADP + H+ + Phosphate + UDP-N-acetylmuramoyl-L-alanyl-D-gamma-glutamyl-meso-2,6-diaminopimelate  (cytosol)
   MetaNetX MNXR143440

Subsystem: Murein Recycling